iBP1870.fbc (SystemsBioinformatics/pub-data): cell (part 8 of 8)
Organism: an organism or community that the file does not name
1878 reactions and 770 genes.

reaction | equation | compartment | EC | gene rule | PMID
Zn2tex: zinc (Zn+2) transport via diffusion (extracellular to periplasm) | Zinc [extracellular space] <-> Zinc [periplasm] | several | - | - | -
ZNabcpp: putative periplasmic solute binding protein or putative ABC transporter permease protein | Zinc [periplasm] + H2O [cytosol] + ATP [cytosol] -> ADP [cytosol] + Phosphate [cytosol] + Zinc [cytosol] + H+ [cytosol] | several | 3.6.3.5 | BP3081 or BP3080 | -
ZN2abcpp: putative membrane transport ATPase | Zinc [cytosol] + H2O [cytosol] + ATP [cytosol] -> Zinc [periplasm] + ADP [cytosol] + Phosphate [cytosol] + H+ [cytosol] | several | 3.6.3.5 | BP2722 | -
ZN2tpp: metal transporter | Zinc [periplasm] -> Zinc [cytosol] | several | - | BP0194 | -
O2Stex: superoxide anion transport via diffusion (extracellular to periplasm) | Superoxide anion [extracellular space] <-> Superoxide anion [periplasm] | several | - | - | -
SPODMpp: putative superoxide dismutase | 2 H+ + 2 Superoxide anion -> Hydrogen peroxide + O2 | periplasm | 1.15.1.1 | BP2067 | -
DDCAtexi: Fatty acid (dodecanoate) transport via facilitated irreversible diffusion (extracellular to periplasm) | Dodecanoate (n-C12:0) [extracellular space] -> Dodecanoate (n-C12:0) [periplasm] | several | - | - | -
IPMD: 3-isopropylmalate dehydrogenase | 3-Carboxy-2-hydroxy-4-methylpentanoate + NAD+ -> H+ + 3-Carboxy-4-methyl-2-oxopentanoate + NADH | cytosol | 1.1.1.85 | BP1483 | -
OMCDC: 3-isopropylmalate dehydrogenase | 3-Carboxy-4-methyl-2-oxopentanoate + H+ -> CO2 + 4-Methyl-2-oxopentanoate | cytosol | 1.1.1.85 | BP1483 | -
LEUDH: branched-chain amino acid dehydrogenase complex | 4-Methyl-2-oxopentanoate + NAD+ + CoA -> CO2 + 3-methylbutanoyl-coenzyme A + NADH | cytosol | - | (BP0628 or BP0629 or BP1121 or BP0993) and (BP0618 or BP1126 or BP0995) and BP0994 | -
ACOAD9f: acyl-CoA dehydrogenase (3-methylbutanoyl-CoA) | 3-methylbutanoyl-coenzyme A + FAD <-> 3-methylcrotonyl-coenzyme A + FADH2 | cytosol | - | BP0310 or BP0625 | -
HMGLBNHS: Passive release of heme from hemoglobin | Hemoglobin -> Hemoglobin minus heme + 4 Protoheme | extracellular space | - | - | -
PHEMEtonex: putative ferric siderophore receptor or biopolymer transport protein BhuR/ExbBD/TonB | H+ [periplasm] + Protoheme [extracellular space] -> Protoheme [periplasm] + H+ [cytosol] | several | - | BP0347 and BP3531 and BP3533 and BP3532 | -
PHEMEabcpp2: heme ABC transporter bhuTUV | Protoheme [periplasm] + H2O [cytosol] + ATP [cytosol] -> Protoheme [cytosol] + ADP [cytosol] + Phosphate [cytosol] + H+ [cytosol] | several | - | BP0345 and BP0344 and BP0343 | -
PHEMEtiex: not applicable | Protoheme [periplasm] -> Protoheme [extracellular space] | several | - | - | -
CLtex: chloride (Cl-1) transport via diffusion (extracellular to periplasm) | Chloride [extracellular space] <-> Chloride [periplasm] | several | - | - | -
CLt3_2pp: putative chloride-channel protein | H+ [cytosol] + 2 Chloride [periplasm] -> H+ [periplasm] + 2 Chloride [cytosol] | several | - | BP2760 | -
DHAtex: Dihydroxyacetone transport via diffusion (extracellular to periplasm) | Dihydroxyacetone [extracellular space] <-> Dihydroxyacetone [periplasm] | several | - | - | -
DHAtpp: not applicable | Dihydroxyacetone [periplasm] <-> Dihydroxyacetone [cytosol] | several | - | - | -
PPALtpp: not applicable | Propanal [cytosol] <-> Propanal [periplasm] | several | - | - | -
PPALtex: propanal transport via diffusion (extracellular to periplasm) | Propanal [extracellular space] <-> Propanal [periplasm] | several | - | - | -
CAT: catalase | 2 Hydrogen peroxide -> 2 H2O + O2 | cytosol | 1.11.1.21, 1.11.1.6 | BP3852 | -
NOtex: nitric oxide transport via diffusion (extracellular to periplasm) | Nitric oxide [extracellular space] <-> Nitric oxide [periplasm] | several | - | - | -
NOtpp: not applicable | Nitric oxide [periplasm] <-> Nitric oxide [cytosol] | several | - | - | -
NODOx: nitric oxide dioxygenase | 2 O2 + NADH + 2 Nitric oxide -> H+ + NAD+ + 2 Nitrate | cytosol | 1.14.12.17 | BP2212 | -
NO3t2rpp: nitrate transport via proton symport (reversible) | H+ [periplasm] + Nitrate [periplasm] <-> H+ [cytosol] + Nitrate [cytosol] | several | - | - | -
NODOy: nitric oxide dioxygenase | 2 O2 + NADPH + 2 Nitric oxide -> 2 Nitrate + NADP+ + H+ | cytosol | 1.14.12.17 | BP2212 | -
OROTtex: Orotate transport via diffusion (extracellular to periplasm) | Orotate [extracellular space] <-> Orotate [periplasm] | several | - | - | -
SERD_L: L-serine dehydratase | D-Serine -> Pyruvate + Ammonium | cytosol | 4.3.1.15, 4.3.1.17, 4.3.1.19 | BP0798 or BP1258 or BP3420 or BP0139 | -
MOBDtex: molybdate transport via diffusion (extracellular to periplasm) | Molybdate [extracellular space] <-> Molybdate [periplasm] | several | - | - | -
MOBDabcpp: sulfate-binding protein precursor or sulfate transport ATP-binding protein or molybdenum transport ATP-binding protein or molybdenum transport system permease protein or molybdate-binding periplasmic protein precursor | Molybdate [periplasm] + H2O [cytosol] + ATP [cytosol] -> Molybdate [cytosol] + ADP [cytosol] + Phosphate [cytosol] + H+ [cytosol] | several | 3.6.3.29 | BP0966 or BP3094 or BP3095 or BP3093 or BP0969 | -
SKMtex: shikimate transport via diffusion (extracellular to periplasm) | Shikimate [extracellular space] <-> Shikimate [periplasm] | several | - | - | -
SKMt2pp: putative integral membrane transport protein | H+ [periplasm] + Shikimate [periplasm] -> H+ [cytosol] + Shikimate [cytosol] | several | - | BP3062 | -
H2Otex: H2O transport via diffusion (extracellular to periplasm) | H2O [extracellular space] <-> H2O [periplasm] | several | - | - | -
NTD8: dGMP phosphatase | H2O + dGMP -> Phosphate + Deoxyguanosine | cytosol | 3.1.3.5, 3.1.3.89 | BP0294 or BP1719 | -
ACODA: acetylornithine deacetylase | N2-Acetyl-L-ornithine + H2O -> Acetate + Ornithine | cytosol | 3.5.1.14, 3.5.1.16 | BP3588 or BP0655 | -
NTD4: CMP phosphatase | H2O + CMP -> Phosphate + Cytidine | cytosol | 3.1.3.5, 3.1.3.91 | BP0294 or BP1719 | -
CYTDt2rpp: cytidine transport via proton symport (reversible) | H+ [periplasm] + Cytidine [periplasm] <-> H+ [cytosol] + Cytidine [cytosol] | several | - | BP2269 | -
NTD7: AMP phosphatase | H2O + AMP -> Phosphate + Adenosine | cytosol | 3.1.3.5 | BP0294 or BP1719 | -
NTD6: dAMP phosphatase | H2O + dAMP -> Phosphate + Deoxyadenosine | cytosol | 3.1.3.5, 3.1.3.89 | BP0294 or BP1719 | -
TAURtex: taurine transport via diffusion (extracellular to periplasm) | Taurine [extracellular space] <-> Taurine [periplasm] | several | - | - | -
TAURabcpp: periplasmic solute-binding protein or putative transport system permease protein or ABC transporter ATP-binding protein | Taurine [periplasm] + H2O [cytosol] + ATP [cytosol] -> ADP [cytosol] + Phosphate [cytosol] + Taurine [cytosol] + H+ [cytosol] | several | 3.6.3.36 | BP3703 or BP3674 or BP3705 | -
MYGLBNHS: Passive release of heme from myoglobin | Myoglobin -> Myoglobin minus heme + Protoheme | extracellular space | - | - | -
D_LACtex: D-lactate transport via diffusion (extracellular to periplasm) | D-Lactate [extracellular space] <-> D-Lactate [periplasm] | several | - | - | -
PACALDtex: phenethylacetaldehyde transport via diffusion (extracellular to periplasm) | Phenylacetaldehyde [extracellular space] <-> Phenylacetaldehyde [periplasm] | several | - | - | -
COtex: CO transport (periplasm to extracellular) | carbon monoxide (CO) [periplasm] <-> carbon monoxide (CO) [extracellular space] | several | - | - | -
FE3DCITtonex: outer membrane heme receptor or biopolymer transport protein ExbD/TolR | H+ [periplasm] + Fe(III)dicitrate [extracellular space] -> Fe(III)dicitrate [periplasm] + H+ [cytosol] | several | - | BP3531 and BP3533 and BP3532 | -
FE3DCITabcpp: hemin importer ATP-binding subunit or putative ABC transport inner membrane permease protein | Fe(III)dicitrate [periplasm] + H2O [cytosol] + ATP [cytosol] -> Fe3+ [cytosol] + ADP [cytosol] + Phosphate [cytosol] + 2 Citrate [cytosol] + H+ [cytosol] | several | - | BP1603 and BP1605 and BP1604 | -
NDPK2: nucleoside diphosphate kinase or adenylate kinase | UDP + ATP <-> ADP + UTP | cytosol | 2.7.4.6 | BP2769 or BP2202 | -
GALUi: putative UTP--glucose-1-phosphate uridylyltransferase | UTP + H+ + D-Glucose 1-phosphate -> Diphosphate + UDPglucose | cytosol | 2.7.7.64, 2.7.7.9 | BP3403 | -
UDPG4E: UDPglucose 4-epimerase | UDPglucose <-> UDPgalactose | cytosol | 5.1.3.2 | BP0109 or BP1630 | -
UDPGD: putative UDP-glucose 6-dehydrogenase | UDPglucose + H2O + 2 NAD+ -> 2 NADH + UDP-D-glucuronate + 3 H+ | cytosol | 1.1.1.22 | BP3728 | -
NDPK1: nucleoside diphosphate kinase or adenylate kinase | ATP + GDP <-> ADP + GTP | cytosol | 2.7.4.6 | BP2769 or BP2202 | -
SARCOX: sarcosine oxidase | Sarcosine + H2O + O2 -> Glycine + Formaldehyde + Hydrogen peroxide | cytosol | 1.5.3.1 | BP2515 and BP2516 and BP2517 and BP2518 | -
H2O2tex: hydrogen peroxide transport via diffusion (external) | Hydrogen peroxide [extracellular space] <-> Hydrogen peroxide [periplasm] | several | - | - | -
UMPtex: UMP transport via diffusion (extracellular to periplasm) | UMP [extracellular space] <-> UMP [periplasm] | several | - | - | -
NTD2pp: UMP phosphatase (periplasmic) | UMP + H2O -> Uridine + Phosphate | periplasm | 3.1.3.5 | BP0294 or BP1719 | -
AMPN: AMP nucleosidase | H2O + AMP -> Adenine + alpha-D-Ribose 5-phosphate | cytosol | 3.2.2.4 | BP1583 | -
DIMPtex: dIMP transport via diffusion (extracellular to periplasm) | dIMP [extracellular space] <-> dIMP [periplasm] | several | - | - | -
NTD12pp: dIMP phosphatase (periplasmic) | H2O + dIMP -> Deoxyinosine + Phosphate | periplasm | - | BP0294 or BP1719 | -
NTPTP2: deoxyguanosinetriphosphate triphosphohydrolase-like protein | H2O + GTP -> Guanosine + Inorganic triphosphate | cytosol | - | BP3658 | -
NADN: not applicable | H2O + NAD+ -> ADPribose + H+ + Nicotinamide | cytosol | 3.2.2.5, 3.2.2.6, 3.5.1.- | - | -
ADPRDP: ADP-ribose diphosphatase | H2O + ADPribose -> alpha-D-Ribose 5-phosphate + 2 H+ + AMP | cytosol | 3.6.1.13 | - | -
NADK: NAD(+)/NADH kinase family protein | ATP + NAD+ -> ADP + H+ + NADP+ | cytosol | 2.7.1.23 | BP2505 | -
HACD3i: bifunctional enoyl-CoA hydratase/3-hydroxyacyl-CoA dehydrogenase | NAD+ + (S)-3-Hydroxyoctanoyl-CoA -> 3-Oxooctanoyl-CoA + H+ + NADH | cytosol | 1.1.1.211, 1.1.1.35 | BP0669 | -
KAT3: _3-ketoacyl-CoA thiolase | 3-Oxooctanoyl-CoA + CoA -> Acetyl-CoA + Hexanoyl-CoA (n-C6:0CoA) | cytosol | - | BP2759 | -
GLCRAL: alpha-dehydro-beta-deoxy-D-glucarate aldolase | 5-Dehydro-4-deoxy-D-glucarate -> Pyruvate + 2-Hydroxy-3-oxopropanoate | cytosol | 4.1.2.20 | BP2774 | -
TRSARr: putative oxidoreductase | H+ + 2-Hydroxy-3-oxopropanoate + NADH <-> (R)-Glycerate + NAD+ | cytosol | 1.1.1, 1.1.1.60 | BP3053 | -
GLYCK: glycerate kinase | (R)-Glycerate + ATP -> ADP + H+ + 3-Phospho-D-glycerate | cytosol | 2.7.1.31 | BP3332 | -
PGCD: D-3-phosphoglycerate dehydrogenase | NAD+ + 3-Phospho-D-glycerate <-> 3-Phosphohydroxypyruvate + H+ + NADH | cytosol | 1.1.1.95 | BP0155 | -
PGM: phosphoglyceromutase or phosphoglycerate mutase 2 | D-Glycerate 2-phosphate <-> 3-Phospho-D-glycerate | cytosol | 5.4.2.1, 5.4.2.11, 5.4.2.12 | BP0607 or BP1455 | -
GLYCK2: glycerate kinase | (R)-Glycerate + ATP -> ADP + D-Glycerate 2-phosphate + H+ | cytosol | 2.7.1.165, 2.7.1.31 | BP3332 | -
GLYCAt2rpp: (R)-glycerate transport via proton symport (reversible) | H+ [periplasm] + (R)-Glycerate [periplasm] <-> (R)-Glycerate [cytosol] + H+ [cytosol] | several | - | - | -
NH4tex: ammonia transport via diffusion (extracellular to periplasm) | Ammonium [extracellular space] <-> Ammonium [periplasm] | several | - | - | -
ALDD3y: aldehyde dehydrogenase | Propanal + NADP+ + H2O -> Propionate (n-C3:0) + NADPH + 2 H+ | cytosol | - | BP2157 | -
CHLtex: choline transport via diffusion (extracellular to periplasm) | Choline [extracellular space] <-> Choline [periplasm] | several | - | - | -
CHLabcpp: choline ABC transporter | Choline [periplasm] + H2O [cytosol] + ATP [cytosol] -> Choline [cytosol] + ADP [cytosol] + Phosphate [cytosol] + H+ [cytosol] | several | - | (BP2594 and BP2591 and BP2592 and BP2593) or (BP2055 and BP2057 and BP2056) or (BP2293 and BP2296 and BP2295 and BP2294) | -
CHLt2pp: high-affinity choline transport protein | H+ [periplasm] + Choline [periplasm] -> H+ [cytosol] + Choline [cytosol] | several | - | BP0804 | -
ASPtex: L-aspartate transport via diffusion (extracellular to periplasm) | L-Aspartate [extracellular space] <-> L-Aspartate [periplasm] | several | - | - | -
ASPabcpp: glutamate/aspartate transport system permease protein or extracellular solute-binding protein or glutamate/aspartate transport ATP-binding protein | L-Aspartate [periplasm] + H2O [cytosol] + ATP [cytosol] -> ADP [cytosol] + Phosphate [cytosol] + L-Aspartate [cytosol] + H+ [cytosol] | several | 3.6.3.21 | (BP1575 and BP1574 and BP1573) or (BP1855 and BP1852 and BP1853) or (BP0057 and BP0056 and BP0055 and BP0054) or (BP0768 and BP0765 and BP0767 and BP0766) or (BP3830 and BP3831 and BP3829 and BP3828) or (BP1184 and BP1182 and BP1183 and BP1181) or (BP1533 and BP1532 and BP1534) | -
PROtex: L-proline transport via diffusion (extracellular to periplasm) | L-Proline [extracellular space] <-> L-Proline [periplasm] | several | - | - | -
PROabcpp: putative periplasmic substrate-binding protein or putative binding-protein-dependent transport protein or putative ABC-transporter ATP-binding protein | ATP [cytosol] + H2O [cytosol] + L-Proline [periplasm] -> ADP [cytosol] + L-Proline [cytosol] + Phosphate [cytosol] + H+ [cytosol] | several | - | (BP2594 and BP2591 and BP2592 and BP2593) or (BP2055 and BP2057 and BP2056) or (BP2293 and BP2296 and BP2295 and BP2294) | -
ACGAtex: N-Acetyl-D-glucosamine transport via diffusion (extracellular to periplasm) | N-Acetyl-D-glucosamine [extracellular space] <-> N-Acetyl-D-glucosamine [periplasm] | several | - | - | -
ACGAM1Ptex: N-acetyl-D-glucosamine 1-phosphate transport via diffusion (extracellular to periplasm) | N-Acetyl-D-glucosamine 1-phosphate [extracellular space] <-> N-Acetyl-D-glucosamine 1-phosphate [periplasm] | several | - | - | -
ACGAM1PPpp: not applicable | H2O + N-Acetyl-D-glucosamine 1-phosphate -> Phosphate + N-Acetyl-D-glucosamine | periplasm | 3.1.3.10 | - | -
THD2pp: NAD(P) transhydrogenase | 2 H+ [periplasm] + NADH [cytosol] + NADP+ [cytosol] -> NADPH [cytosol] + 2 H+ [cytosol] + NAD+ [cytosol] | several | 1.6.1.1 | BP2897 and BP2899 and BP2898 | -
TARTD: L-tartrate dehydrogenase | L-tartrate -> H2O + Oxaloacetate | cytosol | 4.2.1.32 | BP2291 | -
O2tex: oxygen transport via diffusion (extracellular to periplasm) | O2 [extracellular space] <-> O2 [periplasm] | several | - | - | -
PItex: phosphate transport via diffusion (extracellular to periplasm) | Phosphate [extracellular space] <-> Phosphate [periplasm] | several | - | - | -
METSOX1tex: L-methionine S-oxide diffusion (extracellular) | L-Methionine Sulfoxide [extracellular space] <-> L-Methionine Sulfoxide [periplasm] | several | - | - | -
METSOX1abcpp: not applicable | L-Methionine Sulfoxide [periplasm] + H2O [cytosol] + ATP [cytosol] -> ADP [cytosol] + Phosphate [cytosol] + H+ [cytosol] + L-Methionine Sulfoxide [cytosol] | several | - | - | -
PPA: exopolyphosphatase or inorganic pyrophosphatase | H2O + Diphosphate -> H+ + 2 Phosphate | cytosol | 3.6.1.1 | BP1073 or BP2533 | -
MNtex: Manganese (Mn+2) transport via diffusion (extracellular to periplasm) | Mn2+ [extracellular space] <-> Mn2+ [periplasm] | several | - | - | -
MN2tpp: metal transporter | Mn2+ [periplasm] -> Mn2+ [cytosol] | several | - | BP0194 | -
ETHAtex: ethanolamine transport via diffusion (extracellular) | Ethanolamine [extracellular space] <-> Ethanolamine [periplasm] | several | - | - | -
O2tpp: not applicable | O2 [periplasm] <-> O2 [cytosol] | several | - | - | -
HACD2i: bifunctional enoyl-CoA hydratase/3-hydroxyacyl-CoA dehydrogenase | (S)-3-Hydroxyhexanoyl-CoA + NAD+ -> H+ + 3-Oxohexanoyl-CoA + NADH | cytosol | 1.1.1.211, 1.1.1.35 | BP0669 | -
KAT2: _3-ketoacyl-CoA thiolase | 3-Oxohexanoyl-CoA + CoA -> Acetyl-CoA + Butanoyl-CoA | cytosol | - | BP2759 | -
GUAtex: Guanine transport via diffusion (extracellular to periplasm) | Guanine [extracellular space] <-> Guanine [periplasm] | several | - | - | -
GUAt2rpp: guanine transport via proton symport (reversible) | H+ [periplasm] + Guanine [periplasm] <-> Guanine [cytosol] + H+ [cytosol] | several | - | - | -
ALAtex: L-alanine transport via diffusion (extracellular to periplasm) | L-Alanine [extracellular space] <-> L-Alanine [periplasm] | several | - | - | -
ALAabcpp: high-affinity branched-chain amino acid transport, ATP-binding protein or leucine/isoleucine/valine transporter ATP-binding subunit or leucine/isoleucine/valine transporter permease subunit or high-affinity branched-chain amino acid transport system, permease protein or leu/Ile/val-binding protein precursor | H2O [cytosol] + L-Alanine [periplasm] + ATP [cytosol] -> L-Alanine [cytosol] + ADP [cytosol] + Phosphate [cytosol] + H+ [cytosol] | several | - | BP1274 and BP1275 and BP1276 and BP1277 and BP1273 and BP1285 | -
ALAt2rpp: Alanine/proton symporter | H+ [periplasm] + L-Alanine [periplasm] -> L-Alanine [cytosol] + H+ [cytosol] | several | - | BP2464 | -
GLCUR1Ptex: D-glucuronate 1-phosphate transport via diffusion (extracellular to periplasm) | D-Glucuronate 1-phosphate [extracellular space] <-> D-Glucuronate 1-phosphate [periplasm] | several | - | - | -
GUR1PPpp: not applicable | D-Glucuronate 1-phosphate + H2O -> D-Glucuronate + Phosphate | periplasm | - | - | -
TUNGStex: tungstate transport via diffusion (extracellular to periplasm) | tungstate [extracellular space] <-> tungstate [periplasm] | several | - | - | -
TUNGSabcpp: molybdenum transport ATP-binding protein or molybdenum transport system permease protein or molybdate-binding periplasmic protein precursor | tungstate [periplasm] + H2O [cytosol] + ATP [cytosol] -> Phosphate [cytosol] + ADP [cytosol] + tungstate [cytosol] + H+ [cytosol] | several | 3.6.3.55 | BP3094 or BP3095 or BP3093 | -
HYXNtex: Hypoxanthine transport via diffusion (extracellular to periplasm) | Hypoxanthine [extracellular space] <-> Hypoxanthine [periplasm] | several | - | - | -
HYXNtpp: not applicable | Hypoxanthine [periplasm] <-> Hypoxanthine [cytosol] | several | - | - | -
HXAND: oxidoreductase, medium chain or dehydrogenase/oxidase | NAD+ + Hypoxanthine + H2O -> NADH + H+ + Xanthine | cytosol | 1.17.1.4 | BP0685 or BP0591 | -
PHEtex: L-phenylalanine transport via diffusion (extracellular to periplasm) | L-Phenylalanine [extracellular space] <-> L-Phenylalanine [periplasm] | several | - | - | -
PHEt2rpp: L-phenylalanine reversible transport via proton symport (periplasm) | H+ [periplasm] + L-Phenylalanine [periplasm] <-> H+ [cytosol] + L-Phenylalanine [cytosol] | several | - | - | -
PHEabcpp: phenylalanine abc transporter | L-Phenylalanine [periplasm] + H2O [cytosol] + ATP [cytosol] -> Phosphate [cytosol] + L-Phenylalanine [cytosol] + ADP [cytosol] + H+ [cytosol] | several | - | BP1274 and BP1275 and BP1276 and BP1277 and BP1273 and BP1285 | -
FBP: fructose-1,6-bisphosphatase | H2O + D-Fructose 1,6-bisphosphate -> Phosphate + D-Fructose 6-phosphate | cytosol | 3.1.3.11 | BP0868 | -
GLYCLTtex: glycolate transport via diffusion (extracellular to periplasm) | Glycolate [extracellular space] <-> Glycolate [periplasm] | several | - | - | -
GLYCLTt4pp: putative membrane transport protein | Glycolate [periplasm] + Sodium [periplasm] -> Glycolate [cytosol] + Sodium [cytosol] | several | - | BP2478 | -
HDCAtexi: Hexadecanoate transport via facilitated irreversible diffusion (extracellular to periplasm) | Hexadecanoate (n-C16:0) [extracellular space] -> Hexadecanoate (n-C16:0) [periplasm] | several | - | - | -
NMNtex: NMN transport via diffusion (extracellular to periplasm) | NMN [extracellular space] <-> NMN [periplasm] | several | - | - | -
NMNt7pp: not applicable | H2O [cytosol] + NMN [periplasm] -> Nicotinamide [cytosol] + H+ [cytosol] + alpha-D-Ribose 5-phosphate [cytosol] | several | 3.2.2.14 | - | -
PIt2rpp: phosphate transporter | H+ [periplasm] + Phosphate [periplasm] <-> Phosphate [cytosol] + H+ [cytosol] | several | - | BP1014 | -
NO3tex: nitrate transport via diffusion (extracellular to periplasm) | Nitrate [extracellular space] <-> Nitrate [periplasm] | several | - | - | -
ACMUMtex: N-acetylmuramate transport via diffusion (extracellular to periplasm) | N-Acetylmuramate [extracellular space] -> N-Acetylmuramate [periplasm] | several | - | - | -
HDCEAtexi: Hexadecenoate transport via facilitated irreversible diffusion (extracellular to periplasm) | Hexadecenoate (n-C16:1) [extracellular space] -> Hexadecenoate (n-C16:1) [periplasm] | several | - | - | -
Ktex: potassium transport via diffusion (extracellular to periplasm) | potassium [extracellular space] <-> potassium [periplasm] | several | - | - | -
Kabcpp: potassium-transporting ATPase subunit A or potassium-transporting ATPase B chain or potassium-transporting ATPase subunit C | potassium [periplasm] + H2O [cytosol] + ATP [cytosol] -> potassium [cytosol] + ADP [cytosol] + Phosphate [cytosol] + H+ [cytosol] | several | 3.6.3.10, 3.6.3.12 | BP2482 or BP2480 or BP2481 | -
Kt3pp: putative membrane efflux protein | H+ [periplasm] + potassium [cytosol] -> H+ [cytosol] + potassium [periplasm] | several | - | BP2455 or (BP1692 and BP1693 and BP1691 and BP1696 and BP1694 and BP1695) | -
Kt2pp: potassium transporter peripheral membrane component or Trk system potassium uptake protein or putative potassium uptake protein or voltage-gated potassium channel | H+ [periplasm] + potassium [periplasm] -> H+ [cytosol] + potassium [cytosol] | several | - | BP0574 or BP3536 or BP3606 or BP0573 | -
CYTBDpp: cytochrome D ubiquinol oxidase subunit I or cytochrome D ubiquinol oxidase subunit II | 2 H+ [cytosol] + 0.5 O2 [cytosol] + Ubiquinol-8 [cytosol] -> 2 H+ [periplasm] + Ubiquinone-8 [cytosol] + H2O [cytosol] | several | - | BP0260 or BP0259 | -
DURItex: deoxyuridine transport via diffusion (extracellular to periplasm) | Deoxyuridine [extracellular space] <-> Deoxyuridine [periplasm] | several | - | - | -
ORNtex: ornithine transport via diffusion (extracellular to periplasm) | Ornithine [extracellular space] <-> Ornithine [periplasm] | several | - | - | -
ORNabcpp: ornithine transport via ABC system (periplasm) | H2O [cytosol] + ATP [cytosol] + Ornithine [periplasm] -> ADP [cytosol] + Ornithine [cytosol] + Phosphate [cytosol] + H+ [cytosol] | several | 3.6.3.21 | BP1364 and BP1362 and BP1363 | -
DUMPtex: dUMP transport via diffusion (extracellular to periplasm) | dUMP [extracellular space] <-> dUMP [periplasm] | several | - | - | -
NTD1pp: dUMP phosphatase (periplasmic) | H2O + dUMP -> Deoxyuridine + Phosphate | periplasm | 3.1.3.5, 3.1.3.89 | BP0294 or BP1719 | -
IPPMIa: isopropylmalate isomerase large subunit or isopropylmalate isomerase small subunit | 3-Carboxy-2-hydroxy-4-methylpentanoate <-> H2O + 2-Isopropylmaleate | cytosol | 4.2.1.33 | BP1482 or BP1481 | -
OMPDC: orotidine-5'-phosphate decarboxylase | H+ + Orotidine 5'-phosphate -> CO2 + UMP | cytosol | 4.1.1.23 | BP3490 | -
CYTDtex: cytidine transport via diffusion (extracellular to periplasm) | Cytidine [extracellular space] <-> Cytidine [periplasm] | several | - | - | -
ADK1: adenylate kinase | ATP + AMP <-> 2 ADP | cytosol | 2.7.4.3 | BP2769 | -
ADK3: adenylate kinase | GTP + AMP <-> ADP + GDP | cytosol | 2.7.4.10, 2.7.4.4 | BP2769 | -
HACD8i: bifunctional enoyl-CoA hydratase/3-hydroxyacyl-CoA dehydrogenase | (S)-3-Hydroxyoctadecanoyl-CoA + NAD+ -> 3-Oxooctadecanoyl-CoA + H+ + NADH | cytosol | 1.1.1.35 | BP0669 | -
KAT8: _3-ketoacyl-CoA thiolase | 3-Oxooctadecanoyl-CoA + CoA -> Acetyl-CoA + Palmitoyl-CoA (n-C16:0CoA) | cytosol | - | BP2759 | -
ACALDtex: acetaldehyde transport via diffusion (extracellular to periplasm) | Acetaldehyde [extracellular space] <-> Acetaldehyde [periplasm] | several | - | - | -
GLYK: glycerol kinase | Glycerol + ATP -> Glycerol 3-phosphate + ADP + H+ | cytosol | 2.7.1.30 | BP3825 | -
CITtex: citrate transport via diffusion (extracellular to periplasm) | Citrate [extracellular space] <-> Citrate [periplasm] | several | - | - | -
GLYCAtex: D-glycerate transport via diffusion (extracellular to periplasm) | (R)-Glycerate [extracellular space] <-> (R)-Glycerate [periplasm] | several | - | - | -
CD2tex: cadmium (Cd+2) transport via diffusion (extracellular to periplasm) | Cadmium [extracellular space] <-> Cadmium [periplasm] | several | - | - | -
CD2tpp: metal transporter | Cadmium [periplasm] -> Cadmium [cytosol] | several | - | BP0194 | -
CD2abcpp: putative membrane transport ATPase | ATP [cytosol] + H2O [cytosol] + Cadmium [cytosol] -> ADP [cytosol] + Cadmium [periplasm] + Phosphate [cytosol] + H+ [cytosol] | several | 3.6.3.3, 3.6.3.46 | BP2722 | -
AMPtex: AMP transport via diffusion (extracellular to periplasm) | AMP [extracellular space] <-> AMP [periplasm] | several | - | - | -
GTPCII2: GTP cyclohydrolase II (25drapp) | GTP + 3 H2O -> Diphosphate + 2 H+ + Formate + 2,5-Diamino-6-(ribosylamino)-4-(3H)-pyrimidinone 5'-phosphate | cytosol | 3.5.4.25 | BP3484 | -
DHPPDA2: putative riboflavin-specific deaminase | H2O + H+ + 2,5-Diamino-6-(ribosylamino)-4-(3H)-pyrimidinone 5'-phosphate -> Ammonium + 5-Amino-6-(5'-phosphoribosylamino)uracil | cytosol | 3.5.4.26 | BP2948 | -
APRAUR: putative riboflavin-specific deaminase | NADPH + H+ + 5-Amino-6-(5'-phosphoribosylamino)uracil -> NADP+ + 5-Amino-6-(5'-phosphoribitylamino)uracil | cytosol | 1.1.1.193 | BP2948 | -
PMDPHT: not applicable | H2O + 5-Amino-6-(5'-phosphoribitylamino)uracil -> Phosphate + 4-(1-D-Ribitylamino)-5-aminouracil | cytosol | 3.1.3.-, 3.1.3.104 | - | -
HSDy: homoserine dehydrogenase (NADPH) | NADP+ + L-Homoserine <-> NADPH + H+ + L-Aspartate 4-semialdehyde | cytosol | 1.1.1.3 | BP2784 | -
NADPPPS: not applicable | H2O + NADP+ -> Phosphate + NAD+ | cytosol | 3.1.3.-, 3.1.3.1, 3.1.3.2 | - | -
HPYRRx: hydroxypyruvate reductase (NADH) | H+ + NADH + Hydroxypyruvate -> (R)-Glycerate + NAD+ | cytosol | 1.1.1.26, 1.1.1.29, 1.1.1.81 | BP2304 | -
HPYRRy: hydroxypyruvate reductase (NADPH) | NADPH + H+ + Hydroxypyruvate -> (R)-Glycerate + NADP+ | cytosol | 1.1.1, 1.1.1.79, 1.1.1.81 | BP2304 | -
H2Otpp: water exchanger | H2O [periplasm] <-> H2O [cytosol] | several | - | - | -
OCDCAtexi: Octadecanoate transport via facilitated irreversible diffusion (extracellular to periplasm) | octadecanoate (n-C18:0) [extracellular space] -> octadecanoate (n-C18:0) [periplasm] | several | - | - | -
PNTOtex: Pantothenate transport via diffusion (extracellular to periplasm) | (R)-Pantothenate [extracellular space] <-> (R)-Pantothenate [periplasm] | several | - | - | -
PNTOt4pp: sodium/solute symporter | (R)-Pantothenate [periplasm] + Sodium [periplasm] -> (R)-Pantothenate [cytosol] + Sodium [cytosol] | several | - | BP1165 | -
GTPHs: not applicable | H2O + H+ + GTP -> XTP + Ammonium | cytosol | - | - | -
NTPP11: putative deoxyribonucleotide triphosphate pyrophosphatase | H2O + XTP -> Diphosphate + Xanthosine 5'-phosphate + H+ | cytosol | 3.6.1.-, 3.6.1.66 | BP1593 | -
TSULtex: thiosulfate transport via diffusion (extracellular to periplasm) | Thiosulfate [extracellular space] <-> Thiosulfate [periplasm] | several | - | - | -
TSULabcpp: sulfate-binding protein precursor or sulfate transport ATP-binding protein | Thiosulfate [periplasm] + H2O [cytosol] + ATP [cytosol] -> ADP [cytosol] + Phosphate [cytosol] + Thiosulfate [cytosol] + H+ [cytosol] | several | 3.6.3.25 | BP0966 or BP0969 | -
MG2tex: magnesium (Mg+2) transport via diffusion (extracellular to periplasm) | magnesium [extracellular space] <-> magnesium [periplasm] | several | - | - | -
MG2t3_2pp: not applicable | 2 H+ [cytosol] + magnesium [periplasm] <-> 2 H+ [periplasm] + magnesium [cytosol] | several | - | - | -
NTD4pp: CMP phosphatase (periplasmic) | H2O + CMP -> Phosphate + Cytidine | periplasm | 3.1.3.5, 3.1.3.91 | BP0294 or BP1719 | -
PYDAMK: pyridoxal kinase | ATP + Pyridoxamine -> Pyridoxamine 5'-phosphate + ADP + H+ | cytosol | 2.7.1.35 | BP1321 | -
HYPOE: not applicable | H2O + Pyridoxamine 5'-phosphate -> Pyridoxamine + Phosphate | cytosol | 3.1.3.74 | - | -
PYAM5PO: pyridoxamine 5'-phosphate oxidase | Pyridoxamine 5'-phosphate + H2O + O2 -> Hydrogen peroxide + Ammonium + Pyridoxal 5'-phosphate | cytosol | 1.4.3.5 | BP3251 | -
GLDBRAN2: glycosyl hydrolase | branching glycogen -> Glycogen | cytosol | 2.4.1.18 | BP1327 | -
GLBRAN2: glycogen branching enzyme | Glycogen -> branching glycogen | cytosol | 2.4.1.18 | BP1328 | -
Boundary reactions, extracellular space, closed by default: L-Valine; Pyruvate; Desferrixoamine B minus Fe(3); Deoxyinosine; O-Acetyl-L-serine; N-Acetylmuramate; CO2; Citrate; Ammonium; AMP; Guanine; Co2+; Sulfite; Hexadecanoate (n-C16:0); Methional; Cadmium; Butyrate (n-C4:0); dCMP; (R)-Pantothenate; D-Glucosamine; Shikimate; Adenosine; transferrin; D-Serine; Indole-3-acetate; L-Alanine; Choline; carbon monoxide (CO); Xanthine; coprogen unloaded (no Fe(III)); Indole; Fe3+; Deoxyadenosine; Fe(III)hydroxamate; Deoxyguanosine; N-Acetyl-D-galactosamine 1-phosphate; IMP; Reduced glutathione; Hydrogen sulfide; Myoglobin minus heme; Formate; Urea; L-Isoleucine; Glycerol 3-phosphate; L-Lysine; Thiosulfate; Phosphate; (R)-3-hydroxybutanoate; Nicotinate; Succinate; Hydrogen cyanide; beta-Alanine; Glycerol; D-Phenylalanine; Dodecanoate (n-C12:0); Phenylacetaldehyde; L-alanine-D-glutamate-meso-2,6-diaminoheptanedioate-D-alanine; 4-Aminobutanoate; tetradecanoate (n-C14:0); L-methionine-R-sulfoxide; L-Glutamine; Deoxyuridine; potassium; Aerobactin; Glycolate; tungstate; Fe(III)dicitrate; CMP; Dihydroxyacetone; Mercaptopyruvate; octadecanoate (n-C18:0); ferric 2,3-dihydroxybenzoylserine; L-alanine-D-glutamate-meso-2,6-diaminoheptanedioate; D-Methionine; D-Alanyl-D-alanine; Adenosylcobalamin; Enterochelin; Cu2+; magnesium; Fumarate; ferroxamine; O2; meso-2,6-Diaminoheptanedioate; Uracil; Ornithine; coprogen; Ferrichrome minus Fe(III); lactoferrin; Mn2+; L-Methionine Sulfoxide; D-Fructose; 2-Oxoglutarate; Xanthosine 5'-phosphate; L-Prolinylglycine; L-tartrate; Inosine; UMP; Glycerol 2-phosphate; L-Homoserine; L-Glutamate; Protoheme; Desferrixoamine B; D-Malate; L-Tyrosine; N-Acetyl-D-glucosamine; D-Glucose; L-Malate; Taurine; Oxidized glutathione; alcaligin; Cytidine; dUMP; N-Acetyl-D-glucosamine(anhydrous)N-Acetylmuramic acid; Ethanol; Hemoglobin; dTMP; dAMP; dGMP; Guanosine; D-Glucuronate 1-phosphate; Thymidine; N-Acetyl-D-galactosamine; Ferric iron-bound alcaligin (3:2 molar ratio Fe2Alc3); Sodium; Putrescine; nickel; tetradecenoate (n-C14:1); Ethanolamine; silver; sulfur dioxide; Superoxide anion; Biliverdin; Hypoxanthine; aerobactin minus Fe3; Cys-Gly; Adenine; (R)-Glycerate; octanoate (n-C8:0); Fe2+; Agmatine; L-Threonine; 2,3-Dihydroxybenzoate; Hexanoate (n-C6:0); L-Asparagine; Nitrate; L-Tryptophan; transferrin minus Fe(3); Acetoacetate; Ferrichrome; Hexadecenoate (n-C16:1).
Boundary reactions, extracellular space, closed by default: Uridine; Deoxycytidine; Myoglobin; L-Lactate; Acetate; Cu+; D-Aspartate; Calcium; D-Alanine; octadecenoate (n-C18:1); Propanal; Orotate; L-Histidine; Methanethiol; Sulfate; D-Glucuronate; Hg2+; Imidazole lactate; Fe(III)hydoxamate, unloaded; L-Cysteine; Zinc; D-Lactate; GMP; Hydrogen peroxide; L-Arginine; L-Aspartate; 1,5-Diaminopentane; Xanthosine; L-Phenylalanine; Nitric oxide; Fe-enterobactin; L-Methionine; Acetaldehyde; Formaldehyde; Spermidine; L-Proline; L-Serine; ferroxamine minus Fe(3); Glycine; lactoferrin minus Fe(3); NMN; Propionate (n-C3:0); Molybdate; Thiocyanate; Hemoglobin minus heme; N-Acetyl-D-glucosamine 1-phosphate; Decanoate (n-C10:0); L-Leucine; Chloride; dIMP.
Boundary reactions, extracellular space, leaves the system: Mn2+; D-Methionine; Protoheme; Propanal; Hypoxanthine; Hydrogen sulfide; (R)-3-hydroxybutanoate; dIMP; Methional; Acetate; Hexadecanoate (n-C16:0); Succinate; L-Aspartate; Ferrichrome minus Fe(III); L-Glutamine; Phosphate; L-Proline; D-Alanine; D-Glucuronate 1-phosphate; L-Methionine; NMN; Sulfite; dUMP; silver; L-methionine-R-sulfoxide; Superoxide anion; O-Acetyl-L-serine; D-Alanyl-D-alanine; Mercaptopyruvate; Hydrogen peroxide; dTMP; Xanthosine; D-Aspartate; octadecenoate (n-C18:1); Fumarate; Chloride; Spermidine; Thymidine; 4-Aminobutanoate; ferroxamine; L-Histidine; ferric 2,3-dihydroxybenzoylserine; N-Acetyl-D-glucosamine(anhydrous)N-Acetylmuramic acid; Glycerol; Nitric oxide; L-alanine-D-glutamate-meso-2,6-diaminoheptanedioate; Cadmium; coprogen unloaded (no Fe(III)); Ethanolamine; Fe3+; H+; octanoate (n-C8:0); L-Serine; L-Homoserine; Glycine; Cu2+; Orotate; Hexadecenoate (n-C16:1); Dihydroxyacetone; Deoxyguanosine; Hydrogen cyanide; N-Acetyl-D-glucosamine 1-phosphate; Acetoacetate; carbon monoxide (CO); Urea; dCMP; Thiocyanate; L-tartrate; Pyruvate; Calcium; Ferrichrome; Biliverdin; D-Fructose; Phenylacetaldehyde; Ornithine; UMP; 1,5-Diaminopentane; L-Alanine; CMP; Desferrixoamine B; Nicotinate; Cytidine; Uracil; L-Arginine; Co2+; L-Cysteine; Adenine; L-Prolinylglycine; D-Lactate; Agmatine; Uridine; Formaldehyde; Choline; L-Asparagine; Molybdate; Zinc; Aerobactin; transferrin; meso-2,6-Diaminoheptanedioate; Inosine; octadecanoate (n-C18:0); Deoxyuridine; Taurine; IMP; D-Serine; nickel; Deoxyadenosine; tungstate; Imidazole lactate; Hemoglobin; Hg2+; Propionate (n-C3:0); Fe2+; Acetaldehyde; Xanthosine 5'-phosphate; Decanoate (n-C10:0); Indole; coprogen; Fe(III)dicitrate; L-Isoleucine; lactoferrin minus Fe(3); L-Threonine; magnesium; GMP; Fe-enterobactin; L-Malate; L-Phenylalanine; L-Leucine; beta-Alanine; Adenosylcobalamin; Hemoglobin minus heme; L-Valine; Citrate; O2; Deoxycytidine; sulfur dioxide; Glycolate; tetradecanoate (n-C14:0); N-Acetyl-D-galactosamine 1-phosphate; potassium; Butyrate (n-C4:0); dGMP; Reduced glutathione; L-alanine-D-glutamate-meso-2,6-diaminoheptanedioate-D-alanine; Adenosine; L-Lysine; Myoglobin; Sodium; N-Acetyl-D-glucosamine; Methanethiol.
Boundary reactions, extracellular space, leaves the system: Myoglobin minus heme; 2,3-Dihydroxybenzoate; Thiosulfate; H2O; Fe(III)hydroxamate; Xanthine; L-Lactate; Sulfate; Cu+; (R)-Pantothenate; Ammonium; L-Glutamate; N-Acetylmuramate; Glycerol 3-phosphate; lactoferrin; Deoxyinosine; Indole-3-acetate; Ethanol; Putrescine; Dodecanoate (n-C12:0); CO2; D-Malate; Oxidized glutathione; tetradecenoate (n-C14:1); aerobactin minus Fe3; L-Tyrosine; transferrin minus Fe(3); N-Acetyl-D-galactosamine; Guanine; Fe(III)hydoxamate, unloaded; (R)-Glycerate; ferroxamine minus Fe(3); D-Glucose; L-Methionine Sulfoxide; Ferric iron-bound alcaligin (3:2 molar ratio Fe2Alc3); Enterochelin; Shikimate; 2-Oxoglutarate; L-Tryptophan; D-Glucuronate; Cys-Gly; D-Phenylalanine; AMP; Desferrixoamine B minus Fe(3); Glycerol 2-phosphate; D-Glucosamine; Nitrate; alcaligin; Hexanoate (n-C6:0); dAMP; Formate; Guanosine.
Boundary reactions, cytosol, leaves the system: Aminoacetaldehyde; 4-Hydroxy-benzyl alcohol; 5'-deoxyribose; Inorganic triphosphate; poly-beta-hydroxybutyrate.
Boundary reactions, extracellular space, enters the system: H2O; H+.